chitin degradation to ethanol in an organism or community that the file does not name
Subsystem of C_beijerinckii_791 (DriesClose/Validation-PaRMMoSaHN), a genome-scale metabolic model of an organism or community that the file does not name. It holds 5 reactions and 3 genes.

- NAD + L-Malate => CO2 + Pyruvate + NADH in the cytosol. (S)-malate:NAD+ oxidoreductase (decarboxylating) (EC 1.1.1.38), encoded by HFBJIN_20495 or HFBJIN_26290.
- H+ + Oxaloacetate => CO2 + Pyruvate in the cytosol. oxaloacetate carboxy-lyase (pyruvate-forming) (EC 1.1.1.40), encoded by HFBJIN_25400 or HFBJIN_20495 or HFBJIN_26290.
- ATP + CoA + Acetate => PPi + H+ + AMP + Acetyl-CoA in the cytosol. Acetate:CoA ligase (AMP-forming) (EC 6.2.1.1), no gene assigned.
- ATP + Acetate => PPi + Acetyl adenylate in the cytosol. ATP:acetate adenylyltransferase (EC 6.2.1.1), no gene assigned.
- CoA + Acetyl adenylate => H+ + AMP + Acetyl-CoA in the cytosol. acetyl adenylate:CoA acetyltransferase (EC 6.2.1.1), no gene assigned.

Genes: HFBJIN_20495, HFBJIN_26290, HFBJIN_25400